Biotin metabolism in Staphylococcus aureus M0270
Subsystem of AGORA2 Staphylococcus aureus M0270, a genome-scale metabolic model of Staphylococcus aureus M0270, version 2.01. It holds 4 reactions and 5 genes.

1. 8-amino-7-oxononanoate synthase (AOXSr), EC 2.3.1.47
   L-alanine + proton + Pimeloyl-CoA <=> 8-Amino-7-oxononanoate + Carbon dioxide + Coenzyme A  (cytosol)

2. adenosylmethionine-8-amino-7-oxononanoate transaminase (AMAOTr), EC 2.6.1.62
   8-Amino-7-oxononanoate + S-Adenosyl-L-methionine <=> S-Adenosyl-4-methylthio-2-oxobutanoate + 7,8-Diaminononanoate  (cytosol)
   Genes: 1224924.3.260.peg

3. biotin-carboxyl-carrier-protein:carbon-dioxide ligase (ADP-forming) (BTNCLi)
   Holocarboxylase (biotin covalent bound to Lys residue of apoC) + ATP + Bicarbonate => ADP + Carboxybiotin-carboxyl-carrier protein + proton + hydrogenphosphate  (cytosol)
   Genes: B957_RS15580 and B957_RS14960 and B957_RS15575 and unknown gene

4. Biotin synthase (BTS4), EC 2.8.1.6
   S-Adenosyl-L-methionine + Dethiobiotin + Sulfur => Biotin + 5-Deoxyadenosine + proton + L-methionine  (cytosol)
   Genes: 1224924.3.259.peg

Genes: 1224924.3.260.peg, B957_RS15580, B957_RS14960, B957_RS15575, 1224924.3.259.peg